One subsystem of Path2Models BMID000000140256, a genome-scale metabolic model of Streptococcus agalactiae serotype Ia (strain ATCC 27591 / A909 / CDC SS700): 3 reactions and 6 genes.
The model assigns no subsystems; reactions are grouped by the KEGG pathway of their KEGG reaction, so a group may be only a fragment of its pathway. Arrows are two-way because the pipeline did not curate directions.

1. 5,10-Methylenetetrahydrofolate:glycine hydroxymethyltransferase, EC 2.1.2.1
   (6R)-5,10-methylenetetrahydrofolate + H2O + glycine <-> L-serine + (6S)-5,6,7,8-tetrahydrofolate  (intracellular)
   Genes: SAK_1160 or MetaCyc_GHD7_1161_MONOMER

2. L-aspartate:ammonia ligase (AMP-forming), EC 6.3.1.1, 6.3.5.4
   H(+) + diphosphate(3-) + AMP + L-asparagine zwitterion <-> NH4(+) + ATP + L-aspartate(1-)  (intracellular)
   Genes: SAK_0552 or SAK_1691 or MetaCyc_GHD7_552_MONOMER

3. L-Asparagine amidohydrolase, EC 3.5.1.1, 3.5.1.38, 3.5.5.4
   NH4(+) + L-aspartate(1-) <-> L-asparagine zwitterion + H2O  (intracellular)
   Genes: SAK_1691 or SAK_0552 or MetaCyc_GHD7_1692_MONOMER

Genes: SAK_0552, SAK_1691, MetaCyc_GHD7_552_MONOMER, MetaCyc_GHD7_1692_MONOMER, SAK_1160, MetaCyc_GHD7_1161_MONOMER

Subsystem: Cyanoamino acid metabolism